One subsystem of iGC535 (cristalzucsd/Nitrosomonaseuropaea), a genome-scale metabolic model of an organism or community that the file does not name: 4 reactions and 2 genes.
The model file names no subsystems; reactions are grouped by the subsystem or pathway that their identifiers have in BiGG, VMH, KEGG or MetaCyc, so a group may be only a fragment of its pathway.

- 3-hydroxybenzoyl-CoA + H2O => 3-Hydroxybenzoate + CoA in the cytosol. 3-hydroxybenzoyl-CoA thioesterase, encoded by ALW85_RS04355.
- ATP [cytosol] + Core oligosaccharide lipid A [cytosol] + H2O [cytosol] => ADP [cytosol] + Core oligosaccharide lipid A [periplasm] + H+ [cytosol] + Phosphate [cytosol]. Core oligosaccharide lipid A transport via ABC system (periplasm), encoded by ALW85_RS12795.
- ATP [cytosol] + H2O [cytosol] + Cold adapted KDO(2)-lipid (A) [cytosol] => ADP [cytosol] + H+ [cytosol] + Cold adapted KDO(2)-lipid (A) [periplasm] + Phosphate [cytosol]. Lipid (cold) A transport via ABC system (periplasm), encoded by ALW85_RS12795.
- ATP [cytosol] + H2O [cytosol] + KDO(2)-lipid (A) [cytosol] => ADP [cytosol] + H+ [cytosol] + KDO(2)-lipid (A) [periplasm] + Phosphate [cytosol]. Lipid A transport via ABC system (periplasm), encoded by ALW85_RS12795.

Genes: ALW85_RS04355, ALW85_RS12795

Subsystem: Lipopolysaccharide Biosynthesis / Recycling